Microbial metabolism in diverse environments - Hyphomonadaceae bacterium UKL13-1 (part 2 of 2)
KEGG pathway hbc01120
Organism: Hyphomonadaceae bacterium UKL13-1 (Prokaryotes > Bacteria > Alphaproteobacteria > unclassified Hyphomonadaceae)
Genes are placed on KEGG's reference pathway by orthology. The organism may not use every step.

## Further reactions
- Fumarate + Acetoacetate <=> 4-Fumarylacetoacetate. Acetoacetate + Fumarate <=> 4-Fumarylacetoacetate + H2O (R01364, EC 3.7.1.2). Catalysed by fumarylacetoacetate (FAA) hydrolase: AEM38_12095.
- Phosphonoacetaldehyde <=> Acetaldehyde. Phosphonoacetaldehyde + H2O <=> Acetaldehyde + Orthophosphate (R00747, EC 3.11.1.1). Catalysed by phosphonoacetaldehyde hydrolase: AEM38_00610.
- Pyruvate <=> Acetyl-CoA. Pyruvate + CoA + NAD+ <=> Acetyl-CoA + CO2 + NADH + H+ (R00209, EC 1.2.1.104). Catalysed by pyruvate dehydrogenase E1 component subunit alpha: AEM38_08010; pyruvate dehydrogenase E1 component subunit beta: AEM38_08000; pyruvate dehydrogenase E1 component: AEM38_06620; dihydrolipoyl dehydrogenase: AEM38_07975, AEM38_12815; pyruvate dehydrogenase E2 component (dihydrolipoyllysine-residue acetyltransferase): AEM38_07995.
- Succinate semialdehyde <=> Succinate. Succinate semialdehyde + NAD+ + H2O <=> Succinate + NADH + H+ (R00713, EC 1.2.1.16). Catalysed by succinate-semialdehyde dehydrogenase / glutarate-semialdehyde dehydrogenase: gabD.
- Succinate semialdehyde <=> Succinate. Succinate semialdehyde + NADP+ + H2O <=> Succinate + NADPH + H+ (R00714, EC 1.2.1.16, 1.2.1.79). Catalysed by succinate-semialdehyde dehydrogenase / glutarate-semialdehyde dehydrogenase: gabD.
- (S)-3-Hydroxybutanoyl-CoA <=> Acetoacetyl-CoA. (S)-3-Hydroxybutanoyl-CoA + NADP+ <=> Acetoacetyl-CoA + NADPH + H+ (R01976, EC 1.1.1.157). Catalysed by 3-hydroxybutyryl-CoA dehydrogenase: AEM38_13585.
- Adipyl-CoA <=> 5-Carboxy-2-pentenoyl-CoA. Adipyl-CoA + FAD <=> 5-Carboxy-2-pentenoyl-CoA + FADH2 (R06943, EC 1.3.99.-). Catalysed by acyl-CoA dehydrogenase: AEM38_09205.
- L-Glutamate <=> L-Glutamine. 2 L-Glutamate + NADP+ <=> L-Glutamine + 2-Oxoglutarate + NADPH + H+ (R00114, EC 1.4.1.13). Catalysed by glutamate synthase (NADPH) large chain: AEM38_16085; glutamate synthase (NADPH) small chain: AEM38_16080.
- L-Glutamate <=> 2-Oxoglutarate. L-Glutamate + NAD+ + H2O <=> 2-Oxoglutarate + Ammonia + NADH + H+ (R00243, EC 1.4.1.2). Catalysed by glutamate dehydrogenase: AEM38_01790.
- 2-Oxoglutarate <=> Succinyl-CoA. 2-Oxoglutarate + CoA + NAD+ <=> Succinyl-CoA + CO2 + NADH + H+ (R08549, EC 1.2.1.105). Catalysed by 2-oxoglutarate dehydrogenase E1 component: sucA (AEM38_12830); dihydrolipoyl dehydrogenase: AEM38_07975, AEM38_12815; 2-oxoglutarate dehydrogenase E2 component (dihydrolipoamide succinyltransferase): AEM38_12825.
- L-Glutamate <=> L-Glutamyl-tRNA(Glu). tRNA(Glu) + L-Glutamate + ATP <=> L-Glutamyl-tRNA(Glu) + Diphosphate + AMP (R05578, EC 6.1.1.17). Catalysed by glutamyl-tRNA synthetase: AEM38_05610, AEM38_05885.
- (S)-4-Amino-5-oxopentanoate <=> 5-Aminolevulinate. 5-Aminolevulinate <=> (S)-4-Amino-5-oxopentanoate (R02272, EC 5.4.3.8). Catalysed by glutamate-1-semialdehyde 2,1-aminomutase: AEM38_03140, AEM38_14295.
- 5-Aminolevulinate <=> Porphobilinogen. 2 5-Aminolevulinate <=> Porphobilinogen + 2 H2O (R00036, EC 4.2.1.24). Catalysed by porphobilinogen synthase: AEM38_07390.
- Porphobilinogen <=> Hydroxymethylbilane. 4 Porphobilinogen + H2O <=> Hydroxymethylbilane + 4 Ammonia (R00084, EC 2.5.1.61). Catalysed by hydroxymethylbilane synthase: AEM38_12770.
- 3-Phospho-D-glycerate <=> 3-Phosphonooxypyruvate. 3-Phospho-D-glycerate + NAD+ <=> 3-Phosphonooxypyruvate + NADH + H+ (R01513, EC 1.1.1.95). Catalysed by D-3-phosphoglycerate dehydrogenase / 2-oxoglutarate reductase: AEM38_11640.
- D-Ribose 5-phosphate <=> 5-Phospho-alpha-D-ribose 1-diphosphate. ATP + D-Ribose 5-phosphate <=> AMP + 5-Phospho-alpha-D-ribose 1-diphosphate (R01049, EC 2.7.6.1). Catalysed by ribose-phosphate pyrophosphokinase: AEM38_09530.
- D-Lysine <=> 6-Amino-2-oxohexanoate. D-Lysine + 2-Oxo acid <=> 6-Amino-2-oxohexanoate + D-Amino acid (R02851, EC 2.6.1.21). Catalysed by D-alanine transaminase: AEM38_07065.
- L-Serine <=> O-Acetyl-L-serine. L-Serine + Acetyl-CoA <=> O-Acetyl-L-serine + CoA (R00586, EC 2.3.1.30). Catalysed by serine O-acetyltransferase: AEM38_09160.
- Hydrogen sulfide + O-Acetyl-L-serine <=> Acetate + L-Cysteine. O-Acetyl-L-serine + Hydrogen sulfide <=> L-Cysteine + Acetate (R00897, EC 2.5.1.47). Catalysed by cysteine synthase: AEM38_14765, AEM38_15765.
- L-Serine <=> 5,10-Methylenetetrahydromethanopterin. L-Serine + 5,6,7,8-Tetrahydromethanopterin <=> 5,10-Methylenetetrahydromethanopterin + Glycine + H2O (R09099, EC 2.1.2.1). Catalysed by glycine hydroxymethyltransferase: glyA.
- 2-Phospho-D-glycerate <=> 3-Phospho-D-glycerate (R01518, EC 5.4.2.11). Catalysed by 2,3-bisphosphoglycerate-dependent phosphoglycerate mutase: gpmA (AEM38_14895); 2,3-bisphosphoglycerate-dependent phosphoglycerate mutase: AEM38_01935.
- alpha-D-Glucose 6-phosphate <=> beta-D-Fructose 6-phosphate (R02740, EC 5.3.1.9). Catalysed by glucose-6-phosphate isomerase: AEM38_01485.
- 2,5-Dihydroxybenzoate <=> Maleylpyruvate. 2,5-Dihydroxybenzoate + Oxygen <=> Maleylpyruvate (R02656, EC 1.13.11.4). Catalysed by gentisate 1,2-dioxygenase: AEM38_03205.
- 3-Fumarylpyruvate <=> Fumarate + Pyruvate. 3-Fumarylpyruvate + H2O <=> Fumarate + Pyruvate (R01085, EC 3.7.1.20). Catalysed by fumarylpyruvate hydrolase: AEM38_03215.
- 4-Hydroxybenzoate <=> Phenol. 4-Hydroxybenzoate <=> Phenol + CO2 (R01238, EC 4.1.1.61). Catalysed by flavin prenyltransferase: AEM38_10660.
- Coenzyme F420 <=> Reduced coenzyme F420. Coenzyme F420 + Hydrogen <=> Reduced coenzyme F420 (R03025, EC 1.12.98.1). Catalysed by coenzyme F420 hydrogenase subunit beta: AEM38_14705.
- D-Gluconic acid <=> 6-Phospho-D-gluconate. ATP + D-Gluconic acid <=> ADP + 6-Phospho-D-gluconate (R01737, EC 2.7.1.12). Catalysed by gluconokinase: AEM38_15675.
- 2-Dehydro-3-deoxy-D-gluconate <=> (4S)-4,6-Dihydroxy-2,5-dioxohexanoate. 2-Dehydro-3-deoxy-D-gluconate + NAD+ <=> (4S)-4,6-Dihydroxy-2,5-dioxohexanoate + NADH + H+ (R01542, EC 1.1.1.127). Catalysed by 2-dehydro-3-deoxy-D-gluconate 5-dehydrogenase: AEM38_01590.
- L-Aspartate 4-semialdehyde <=> (2S,4S)-4-Hydroxy-2,3,4,5-tetrahydrodipicolinate. L-Aspartate 4-semialdehyde + Pyruvate <=> (2S,4S)-4-Hydroxy-2,3,4,5-tetrahydrodipicolinate + H2O (R10147, EC 4.3.3.7). Catalysed by 4-hydroxy-tetrahydrodipicolinate synthase: AEM38_09130.
- L-2,4-Diaminobutanoate <=> 1,3-Diaminopropane. L-2,4-Diaminobutanoate <=> 1,3-Diaminopropane + CO2 (R07650, EC 4.1.1.86). Catalysed by L-2,4-diaminobutyrate decarboxylase: AEM38_03070.
- 3-Hydroxypimeloyl-CoA <=> 3-Oxopimeloyl-CoA. 3-Hydroxypimeloyl-CoA + NAD+ <=> 3-Oxopimeloyl-CoA + NADH + H+ (R05305, EC 1.1.1.35). Catalysed by 3-hydroxyacyl-CoA dehydrogenase / enoyl-CoA hydratase / 3-hydroxybutyryl-CoA epimerase: AEM38_04070.
- Ammonia <=> L-Glutamine. ATP + L-Glutamate + Ammonia <=> ADP + Orthophosphate + L-Glutamine (R00253, EC 6.3.1.2). Catalysed by glutamine synthetase: glnA (AEM38_08335), AEM38_14285, AEM38_14290.
- 3'-Phosphoadenylyl sulfate <=> Adenylyl sulfate. 3'-Phosphoadenylyl sulfate + H2O <=> Adenylyl sulfate + Orthophosphate (R00508, EC 3.1.3.7). Catalysed by 3'(2'), 5'-bisphosphate nucleotidase: AEM38_13380.
- O-Succinyl-L-homoserine + Hydrogen sulfide <=> L-Homocysteine + Succinate (R01288, EC 2.5.1.-). Catalysed by O-succinylhomoserine sulfhydrylase: AEM38_00285.
- Thiosulfate <=> Sulfite. Thiosulfate + Cyanide ion <=> Sulfite + Thiocyanate (R01931, EC 2.8.1.1). Catalysed by thiosulfate/3-mercaptopyruvate sulfurtransferase: sseA (AEM38_10615).
- Carbamoyl phosphate <=> Ammonia + CO2. ATP + Ammonia + HCO3- <=> ADP + Carbamoyl phosphate + H2O (R00150, EC 2.7.2.2). Catalysed by carbamate kinase: AEM38_01025.
- D-Glucose 1-phosphate <=> UDP-glucose. UTP + D-Glucose 1-phosphate <=> Diphosphate + UDP-glucose (R00289, EC 2.7.7.9). Catalysed by UTP--glucose-1-phosphate uridylyltransferase: AEM38_13180.
- UDP-glucose <=> UDP-glucuronate. UDP-glucose + H2O + 2 NAD+ <=> UDP-glucuronate + 2 NADH + 2 H+ (R00286, EC 1.1.1.22). Catalysed by UDPglucose 6-dehydrogenase: AEM38_13185, AEM38_13795.
- O-Phospho-L-serine <=> L-Serine. O-Phospho-L-serine + H2O <=> L-Serine + Orthophosphate (R00582, EC 3.1.3.3). Catalysed by phosphoserine phosphatase: AEM38_01900; phosphoserine phosphatase: AEM38_01920.
- Ethanol <=> Acetaldehyde. Ethanol + NAD+ <=> Acetaldehyde + NADH + H+ (R00754, EC 1.1.1.1). Catalysed by alcohol dehydrogenase, propanol-preferring: AEM38_13685.
- D-Fructose 1-phosphate <=> Glycerone phosphate. D-Fructose 1-phosphate <=> Glycerone phosphate + D-Glyceraldehyde (R02568, EC 4.1.2.13). Catalysed by fructose-bisphosphate aldolase, class I: AEM38_13005.
- D-Glucono-1,5-lactone <=> D-Gluconic acid. D-Glucono-1,5-lactone + H2O <=> D-Gluconic acid (R01519, EC 3.1.1.17). Catalysed by gluconolactonase: AEM38_11290.
- D-Glucose 1-phosphate <=> alpha-D-Glucose 6-phosphate (R00959, EC 5.4.2.2). Catalysed by phosphomannomutase / phosphoglucomutase: AEM38_13160.
- myo-Inositol <=> 2,4,6/3,5-Pentahydroxycyclohexanone. myo-Inositol + NAD+ <=> 2,4,6/3,5-Pentahydroxycyclohexanone + NADH + H+ (R01183, EC 1.1.1.18). Catalysed by myo-inositol 2-dehydrogenase / D-chiro-inositol 1-dehydrogenase: AEM38_15785.
- D-Glucuronate <=> D-Fructuronate (R01482, EC 5.3.1.12). Catalysed by glucuronate isomerase: AEM38_01565.
- Pyridoxamine <=> Pyridoxal. Pyridoxamine + H2O + Oxygen <=> Pyridoxal + Ammonia + Hydrogen peroxide (R01710, EC 1.4.3.5). Catalysed by pyridoxamine 5'-phosphate oxidase: AEM38_04710.
- Pyridoxine <=> Pyridoxal. Pyridoxine + Oxygen <=> Pyridoxal + Hydrogen peroxide (R01711, EC 1.4.3.5). Catalysed by pyridoxamine 5'-phosphate oxidase: AEM38_04710.
- L-Homoserine <=> O-Phospho-L-homoserine. ATP + L-Homoserine <=> ADP + O-Phospho-L-homoserine (R01771, EC 2.7.1.39). Catalysed by homoserine kinase type II: AEM38_10420.
- O-Phospho-L-homoserine <=> L-Threonine. O-Phospho-L-homoserine + H2O <=> L-Threonine + Orthophosphate (R01466, EC 4.2.3.1). Catalysed by threonine synthase: AEM38_11540.
- L-Threonine <=> Glycine. L-Threonine <=> Glycine + Acetaldehyde (R00751, EC 4.1.2.48). Catalysed by threonine aldolase: AEM38_08675.
- L-Homoserine <=> L-Aspartate 4-semialdehyde. L-Homoserine + NAD+ <=> L-Aspartate 4-semialdehyde + NADH + H+ (R01773, EC 1.1.1.3). Catalysed by homoserine dehydrogenase: AEM38_07455.
- L-Homoserine <=> L-Aspartate 4-semialdehyde. L-Homoserine + NADP+ <=> L-Aspartate 4-semialdehyde + NADPH + H+ (R01775, EC 1.1.1.3). Catalysed by homoserine dehydrogenase: AEM38_07455.
- L-Homoserine <=> O-Succinyl-L-homoserine. Succinyl-CoA + L-Homoserine <=> CoA + O-Succinyl-L-homoserine (R01777, EC 2.3.1.46). Catalysed by homoserine O-acetyltransferase/O-succinyltransferase: metX (AEM38_10810).
- D-Mannonate <=> D-Fructuronate. D-Mannonate + NAD+ <=> D-Fructuronate + NADH + H+ (R02454, EC 1.1.1.57). Catalysed by fructuronate reductase: AEM38_01560.
- (4R,7R)-4-Isopropenyl-7-methyl-2-oxo-oxepanone <=> (3R)-6-Hydroxy-3-isopropenyl-heptanoate. (4R,7R)-4-Isopropenyl-7-methyl-2-oxo-oxepanone + H2O <=> (3R)-6-Hydroxy-3-isopropenyl-heptanoate (R06390, EC 3.1.1.83). Catalysed by epsilon-lactone hydrolase: AEM38_14050.
- epsilon-Caprolactone <=> 6-Hydroxyhexanoic acid. epsilon-Caprolactone + H2O <=> 6-Hydroxyhexanoic acid (R03751, EC 3.1.1.17, 3.1.1.83). Catalysed by gluconolactonase: AEM38_11290; epsilon-lactone hydrolase: AEM38_14050.
- N-Succinyl-LL-2,6-diaminoheptanedioate <=> LL-2,6-Diaminoheptanedioate. N-Succinyl-LL-2,6-diaminoheptanedioate + H2O <=> Succinate + LL-2,6-Diaminoheptanedioate (R02734, EC 3.5.1.18). Catalysed by succinyl-diaminopimelate desuccinylase: AEM38_03625.
- LL-2,6-Diaminoheptanedioate <=> meso-2,6-Diaminoheptanedioate (R02735, EC 5.1.1.7). Catalysed by diaminopimelate epimerase: AEM38_03550.
- meso-2,6-Diaminoheptanedioate <=> L-Lysine. meso-2,6-Diaminoheptanedioate <=> L-Lysine + CO2 (R00451, EC 4.1.1.20). Catalysed by diaminopimelate decarboxylase: AEM38_10845.
- D-Allose 6-phosphate <=> D-Allulose 6-phosphate (R09030, EC 5.3.1.6). Catalysed by ribose 5-phosphate isomerase B: AEM38_02825.
- 3-Hydroxy-3-(4-methylpent-3-en-1-yl)glutaryl-CoA <=> 7-Methyl-3-oxo-6-octenoyl-CoA. 3-Hydroxy-3-(4-methylpent-3-en-1-yl)glutaryl-CoA <=> 7-Methyl-3-oxo-6-octenoyl-CoA + Acetate (R08090, EC 4.1.3.4). Catalysed by hydroxymethylglutaryl-CoA lyase: AEM38_15810.
- (2E)-5-Methylhexa-2,4-dienoyl-CoA <=> 3-Hydroxy-5-methylhex-4-enoyl-CoA. (2E)-5-Methylhexa-2,4-dienoyl-CoA + H2O <=> 3-Hydroxy-5-methylhex-4-enoyl-CoA (R08093, EC 4.2.1.17). Catalysed by enoyl-CoA hydratase: AEM38_10715; 3-hydroxyacyl-CoA dehydrogenase / enoyl-CoA hydratase / 3-hydroxybutyryl-CoA epimerase: AEM38_04070.
- 3-Hydroxy-5-methylhex-4-enoyl-CoA <=> 5-Methyl-3-oxo-4-hexenoyl-CoA. 3-Hydroxy-5-methylhex-4-enoyl-CoA + NAD+ <=> 5-Methyl-3-oxo-4-hexenoyl-CoA + NADH + H+ (R08094, EC 1.1.1.35). Catalysed by 3-hydroxyacyl-CoA dehydrogenase / enoyl-CoA hydratase / 3-hydroxybutyryl-CoA epimerase: AEM38_04070.
- O-Phospho-L-serine <=> 3-Phosphonooxypyruvate. O-Phospho-L-serine + 2-Oxoglutarate <=> 3-Phosphonooxypyruvate + L-Glutamate (R04173, EC 2.6.1.52). Catalysed by phosphoserine aminotransferase: AEM38_11645.
- 2,3,4,5-Tetrahydrodipicolinate <=> (2S,4S)-4-Hydroxy-2,3,4,5-tetrahydrodipicolinate. 2,3,4,5-Tetrahydrodipicolinate + NAD+ + H2O <=> (2S,4S)-4-Hydroxy-2,3,4,5-tetrahydrodipicolinate + NADH + H+ (R04198, EC 1.17.1.8). Catalysed by 4-hydroxy-tetrahydrodipicolinate reductase: AEM38_16170.
- 2,3,4,5-Tetrahydrodipicolinate <=> (2S,4S)-4-Hydroxy-2,3,4,5-tetrahydrodipicolinate. 2,3,4,5-Tetrahydrodipicolinate + NADP+ + H2O <=> (2S,4S)-4-Hydroxy-2,3,4,5-tetrahydrodipicolinate + NADPH + H+ (R04199, EC 1.17.1.8). Catalysed by 4-hydroxy-tetrahydrodipicolinate reductase: AEM38_16170.
- Protoanemonin <=> cis-Acetylacrylate. Protoanemonin + H2O <=> cis-Acetylacrylate (R05510, EC 3.1.1.45). Catalysed by carboxymethylenebutenolidase: AEM38_10435, AEM38_14855, AEM38_15075.
- 2,3,4,5-Tetrahydrodipicolinate <=> N-Succinyl-2-L-amino-6-oxoheptanedioate. Succinyl-CoA + 2,3,4,5-Tetrahydrodipicolinate + H2O <=> CoA + N-Succinyl-2-L-amino-6-oxoheptanedioate (R04365, EC 2.3.1.117). Catalysed by 2,3,4,5-tetrahydropyridine-2,6-dicarboxylate N-succinyltransferase: AEM38_03610.
- N-Succinyl-LL-2,6-diaminoheptanedioate <=> N-Succinyl-2-L-amino-6-oxoheptanedioate. N-Succinyl-LL-2,6-diaminoheptanedioate + 2-Oxoglutarate <=> N-Succinyl-2-L-amino-6-oxoheptanedioate + L-Glutamate (R04475, EC 2.6.1.17). Catalysed by acetylornithine/N-succinyldiaminopimelate aminotransferase: AEM38_02730; N-succinyldiaminopimelate aminotransferase: AEM38_15760.
- cis-4-Carboxymethylenebut-2-en-4-olide <=> 2-Maleylacetate. cis-4-Carboxymethylenebut-2-en-4-olide + H2O <=> 2-Maleylacetate (R03893, EC 3.1.1.45). Catalysed by carboxymethylenebutenolidase: AEM38_10435, AEM38_14855, AEM38_15075.
- 1,2-Dichloroethane <=> 2-Chloroethanol. 1,2-Dichloroethane + H2O <=> 2-Chloroethanol + Hydrochloric acid (R05284, EC 3.8.1.5). Catalysed by haloalkane dehalogenase: AEM38_01000, AEM38_06545.
- Chloroacetaldehyde <=> Chloroacetic acid. Chloroacetaldehyde + NAD+ + H2O <=> Chloroacetic acid + NADH + H+ (R05286, EC 1.2.1.3). Catalysed by aldehyde dehydrogenase (NAD+): AEM38_01470.
- Chloroacetic acid <=> Glycolate. Chloroacetic acid + H2O <=> Glycolate + Hydrochloric acid (R05287, EC 3.8.1.2). Catalysed by 2-haloacid dehalogenase: AEM38_03315.
- trans-1,3-Dichloropropene <=> trans-3-Chloro-2-propene-1-ol. trans-1,3-Dichloropropene + H2O <=> trans-3-Chloro-2-propene-1-ol + Hydrochloric acid (R05367, EC 3.8.1.5). Catalysed by haloalkane dehalogenase: AEM38_01000, AEM38_06545.
- trans-3-Chloro-2-propene-1-ol <=> trans-3-Chloroallyl aldehyde. trans-3-Chloro-2-propene-1-ol + NAD+ <=> trans-3-Chloroallyl aldehyde + NADH + H+ (R05233, EC 1.1.1.1). Catalysed by alcohol dehydrogenase, propanol-preferring: AEM38_13685.
- trans-3-Chloroallyl aldehyde <=> trans-3-Chloroacrylic acid. trans-3-Chloroallyl aldehyde + H2O <=> trans-3-Chloroacrylic acid + 2 H+ (R05237, EC 1.2.1.3). Catalysed by aldehyde dehydrogenase (NAD+): AEM38_01470.
- cis-1,3-Dichloropropene <=> cis-3-Chloro-2-propene-1-ol. cis-1,3-Dichloropropene + H2O <=> cis-3-Chloro-2-propene-1-ol + Hydrochloric acid (R05368, EC 3.8.1.5). Catalysed by haloalkane dehalogenase: AEM38_01000, AEM38_06545.
- cis-3-Chloro-2-propene-1-ol <=> cis-3-Chloroallyl aldehyde. cis-3-Chloro-2-propene-1-ol + NAD+ <=> cis-3-Chloroallyl aldehyde + NADH + H+ (R05234, EC 1.1.1.1). Catalysed by alcohol dehydrogenase, propanol-preferring: AEM38_13685.
- cis-3-Chloroallyl aldehyde <=> cis-3-Chloroacrylic acid. cis-3-Chloroallyl aldehyde + H2O <=> cis-3-Chloroacrylic acid + 2 H+ (R05238, EC 1.2.1.3). Catalysed by aldehyde dehydrogenase (NAD+): AEM38_01470.
- 1,3,4,6-Tetrachloro-1,4-cyclohexadiene <=> 2,4,5-Trichloro-2,5-cyclohexadiene-1-ol. 1,3,4,6-Tetrachloro-1,4-cyclohexadiene + H2O <=> 2,4,5-Trichloro-2,5-cyclohexadiene-1-ol + Hydrochloric acid (R05369, EC 3.8.1.5). Catalysed by haloalkane dehalogenase: AEM38_01000, AEM38_06545.
- 2,4,5-Trichloro-2,5-cyclohexadiene-1-ol <=> 2,5-Dichloro-2,5-cyclohexadiene-1,4-diol. 2,4,5-Trichloro-2,5-cyclohexadiene-1-ol + H2O <=> 2,5-Dichloro-2,5-cyclohexadiene-1,4-diol + Hydrochloric acid (R05370, EC 3.8.1.5). Catalysed by haloalkane dehalogenase: AEM38_01000, AEM38_06545.
- Phenylacetaldehyde <=> Phenylacetic acid. Phenylacetaldehyde + NAD+ + H2O <=> Phenylacetic acid + NADH + H+ (R02536, EC 1.2.1.39). Catalysed by phenylacetaldehyde dehydrogenase: AEM38_03180.
- Phenylpropanoate <=> cis-3-(Carboxy-ethyl)-3,5-cyclo-hexadiene-1,2-diol. Phenylpropanoate + Oxygen + NADH + H+ <=> cis-3-(Carboxy-ethyl)-3,5-cyclo-hexadiene-1,2-diol + NAD+ (R06782, EC 1.14.12.19). Catalysed by 3-phenylpropionate/trans-cinnamate dioxygenase ferredoxin reductase component: AEM38_00295.
- cis-2-Chloro-4-carboxymethylenebut-2-en-1,4-olide <=> 2-Chloromaleylacetate. cis-2-Chloro-4-carboxymethylenebut-2-en-1,4-olide + H2O <=> 2-Chloromaleylacetate (R05511, EC 3.1.1.45). Catalysed by carboxymethylenebutenolidase: AEM38_10435, AEM38_14855, AEM38_15075.
- trans-4-Carboxymethylenebut-2-en-4-olide <=> 2-Maleylacetate. trans-4-Carboxymethylenebut-2-en-4-olide + H2O <=> 2-Maleylacetate (R06838, EC 3.1.1.45). Catalysed by carboxymethylenebutenolidase: AEM38_10435, AEM38_14855, AEM38_15075.
- Ferulate <=> Feruloyl-CoA. Ferulate + CoA + ATP <=> Feruloyl-CoA + Products of ATP breakdown (R05744, EC 6.2.1.34). Catalysed by trans-feruloyl-CoA synthase: AEM38_06180.
- N-Cyclohexylformamide <=> Cyclohexyl isocyanide. N-Cyclohexylformamide <=> Cyclohexyl isocyanide + H2O (R05771, EC 4.2.1.103). Catalysed by cyclohexyl-isocyanide hydratase: AEM38_01845.
- (4S,7R)-4-Isopropenyl-7-methyl-2-oxo-oxepanone <=> (3S)-6-Hydroxy-3-isopropenyl-heptanoate. (4S,7R)-4-Isopropenyl-7-methyl-2-oxo-oxepanone + H2O <=> (3S)-6-Hydroxy-3-isopropenyl-heptanoate (R06392, EC 3.1.1.83). Catalysed by epsilon-lactone hydrolase: AEM38_14050.
- Limonene-1,2-epoxide <=> Limonene-1,2-diol. Limonene-1,2-epoxide + H2O <=> Limonene-1,2-diol (R05784, EC 3.3.2.8). Catalysed by limonene-1,2-epoxide hydrolase: AEM38_06560.
- 2,5-Dichloro-carboxymethylenebut-2-en-4-olide <=> 2,5-Dichloro-4-oxohex-2-enedioate. 2,5-Dichloro-carboxymethylenebut-2-en-4-olide + H2O <=> 2,5-Dichloro-4-oxohex-2-enedioate (R06835, EC 3.1.1.45). Catalysed by carboxymethylenebutenolidase: AEM38_10435, AEM38_14855, AEM38_15075.
- 1-Hydroxymethylnaphthalene <=> 1-Naphthaldehyde. 1-Hydroxymethylnaphthalene + NAD+ <=> 1-Naphthaldehyde + NADH + H+ (R06917, EC 1.1.1.1). Catalysed by alcohol dehydrogenase, propanol-preferring: AEM38_13685.
- (2-Naphthyl)methanol <=> 2-Naphthaldehyde. (2-Naphthyl)methanol + NAD+ <=> 2-Naphthaldehyde + NADH + H+ (R06927, EC 1.1.1.1). Catalysed by alcohol dehydrogenase, propanol-preferring: AEM38_13685.
- beta-1,2,3,4,5,6-Hexachlorocyclohexane <=> beta-2,3,4,5,6-Pentachlorocyclohexanol. beta-1,2,3,4,5,6-Hexachlorocyclohexane + H2O <=> beta-2,3,4,5,6-Pentachlorocyclohexanol + Hydrochloric acid (R07669, EC 3.8.1.5). Catalysed by haloalkane dehalogenase: AEM38_01000, AEM38_06545.
- beta-2,3,4,5,6-Pentachlorocyclohexanol <=> beta-2,3,5,6-Tetrachloro-1,4-cyclohexanediol. beta-2,3,4,5,6-Pentachlorocyclohexanol + H2O <=> beta-2,3,5,6-Tetrachloro-1,4-cyclohexanediol + Hydrochloric acid (R07670, EC 3.8.1.5). Catalysed by haloalkane dehalogenase: AEM38_01000, AEM38_06545.
- Links (R)-(+)-Citronellal and Citronellate. (R)-(+)-Citronellal + NAD+ + H2O <=> Citronellate + NADH + H+ (R08087, EC 1.2.1.-). Catalysed by citronellol/citronellal dehydrogenase: AEM38_05355.
- Links (S)-(-)-Citronellal and Citronellate. (S)-(-)-Citronellal + NAD+ + H2O <=> Citronellate + NADH + H+ (R08096, EC 1.2.1.-). Catalysed by citronellol/citronellal dehydrogenase: AEM38_05355.
- 5-Fluoromuconolactone <=> 2-Maleylacetate. 5-Fluoromuconolactone + H2O <=> 2-Maleylacetate + Hydrofluoric acid (R08120, EC 3.1.1.45). Catalysed by carboxymethylenebutenolidase: AEM38_10435, AEM38_14855, AEM38_15075.
- 4-Fluoromuconolactone <=> 2-Maleylacetate. 4-Fluoromuconolactone + H2O <=> 2-Maleylacetate + Hydrofluoric acid (R08121, EC 3.1.1.45). Catalysed by carboxymethylenebutenolidase: AEM38_10435, AEM38_14855, AEM38_15075.
- 2,3,5-Trichlorodienelactone <=> 2,3,5-Trichloromaleylacetate. 2,3,5-Trichlorodienelactone + H2O <=> 2,3,5-Trichloromaleylacetate (R09136, EC 3.1.1.45). Catalysed by carboxymethylenebutenolidase: AEM38_10435, AEM38_14855, AEM38_15075.
- 3-Chloro-2-methyldienelactone <=> 3-Chloro-2-methylmaleylacetate. 3-Chloro-2-methyldienelactone + H2O <=> 3-Chloro-2-methylmaleylacetate (R09220, EC 3.1.1.45). Catalysed by carboxymethylenebutenolidase: AEM38_10435, AEM38_14855, AEM38_15075.
- 2-Chloro-5-methyl-cis-dienelactone <=> 2-Chloro-5-methylmaleylacetate. 2-Chloro-5-methyl-cis-dienelactone + H2O <=> 2-Chloro-5-methylmaleylacetate (R09222, EC 3.1.1.45). Catalysed by carboxymethylenebutenolidase: AEM38_10435, AEM38_14855, AEM38_15075.
- (4S)-Limonene-1,2-epoxide <=> (1R,2R,4S)-Limonene-1,2-diol. (4S)-Limonene-1,2-epoxide + H2O <=> (1R,2R,4S)-Limonene-1,2-diol (R09387, EC 3.3.2.8). Catalysed by limonene-1,2-epoxide hydrolase: AEM38_06560.
- 1D-chiro-Inositol <=> 1-Keto-D-chiro-inositol. 1D-chiro-Inositol + NAD+ <=> 1-Keto-D-chiro-inositol + NADH + H+ (R09951, EC 1.1.1.369). Catalysed by myo-inositol 2-dehydrogenase / D-chiro-inositol 1-dehydrogenase: AEM38_15785.
- Links beta-Citronellol and (R)-(+)-Citronellal. beta-Citronellol + NAD+ <=> (R)-(+)-Citronellal + NADH + H+ (R10125, EC 1.1.1.-). Catalysed by citronellol/citronellal dehydrogenase: AEM38_05355.
- Links (-)-Citronellol and (S)-(-)-Citronellal. (-)-Citronellol + NAD+ <=> (S)-(-)-Citronellal + NADH + H+ (R10126, EC 1.1.1.-). Catalysed by citronellol/citronellal dehydrogenase: AEM38_05355.

## Other genes on the map
- AEM38_01585: 4-diphosphocytidyl-2C-methyl-D-erythritol kinase [K01815; EC 5.3.1.17]
- AEM38_00300: 2Fe-2S ferredoxin [K04755]

## Modules complete in this genome
- Pentose phosphate pathway, non-oxidative phase, fructose-6P => ribose-5P (M00007)
- CAM (Crassulacean acid metabolism), dark (M00168)
- CAM (Crassulacean acid metabolism), light (M00169)
